# Cardiolipin Biosynthesis CL(20:5(5Z,8Z,11Z,14Z,17Z)/20:5(5Z,8Z,11Z,14Z,17Z)/22:5(4Z,7Z,10Z,13Z,16Z)/18:4(6Z,9Z,12Z,15Z)) (SMP0338122)

Organism: Mus musculus
Category: Metabolite Pathway / Metabolic

## Summary
Cardiolipin (CL) is an important component of the inner mitochondrial membrane where it constitutes about 20% of the total lipid composition. It is essential for the optimal function of numerous enzymes that are involved in mitochondrial energy metabolism (Wikipedia). Cardiolipin biosynthesis occurs mainly in the mitochondria, but there also exists an alternative synthesis route for CDP-diacylglycerol that takes place in the endoplasmic reticulum. This second route may supplement this pathway. All membrane-localized enzymes are coloured dark green in the image. First, dihydroxyacetone phosphate (or glycerone phosphate) from glycolysis is used by the cytosolic enzyme glycerol-3-phosphate dehydrogenase [NAD(+)] to synthesize sn-glycerol 3-phosphate. Second, the mitochondrial outer membrane enzyme glycerol-3-phosphate acyltransferase esterifies an acyl-group to the sn-1 position of sn-glycerol 3-phosphate to form 1-acyl-sn-glycerol 3-phosphate (lysophosphatidic acid or LPA). Third, the enzyme 1-acyl-sn-glycerol-3-phosphate acyltransferase converts LPA into phosphatidic acid (PA or 1,2-diacyl-sn-glycerol 3-phosphate) by esterifying an acyl-group to the sn-2 position of the glycerol backbone. PA is then transferred to the inner mitochondrial membrane to continue cardiolipin synthesis. Fourth, magnesium-dependent phosphatidate cytidylyltransferase catalyzes the conversion of PA into CDP-diacylglycerol. Fifth, CDP-diacylglycerol--glycerol-3-phosphate 3-phosphatidyltransferase synthesizes phosphatidylglycerophosphate (PGP). Sixth, phosphatidylglycerophosphatase and protein-tyrosine phosphatase dephosphorylates PGP to form phosphatidylglycerol (PG). Last, cardiolipin synthase catalyzes the synthesis of cardiolipin by transferring a phosphatidyl group from a second CDP-diacylglycerol to PG. It requires a divalent metal cation cofactor.

## References
PMID 3027100, PMID 3755721, PMID 3015943, PMID 1721057, PMID 16682971, PMID 16141072